One subsystem of sboModelWorkspacePostProteins (franciscozorrilla/Chalmers-iGEM2018), a genome-scale metabolic model of Saccharomyces cerevisiae S288C: 24 reactions and 2 genes.

1. PI 4-P 5-kinase (1-16:0, 2-16:1), nucleus, EC 2.7.1.68
   ATP + 1-phosphatidyl-1D-myo-inositol 4-phosphate (1-16:0, 2-16:1) -> ADP + H+ + 1-phosphatidyl-1D-myo-inositol 4,5-bisphosphate (1-16:0, 2-16:1)  (nucleus)
   Genes: MSS4

2. PI 4-P 5-kinase (1-16:1, 2-16:1), nucleus, EC 2.7.1.68
   ATP + 1-phosphatidyl-1D-myo-inositol 4-phosphate (1-16:1, 2-16:1) -> ADP + H+ + 1-phosphatidyl-1D-myo-inositol 4,5-bisphosphate (1-16:1, 2-16:1)  (nucleus)
   Genes: MSS4

3. PI 4-P 5-kinase (1-18:0, 2-16:1), nucleus, EC 2.7.1.68
   ATP + 1-phosphatidyl-1D-myo-inositol 4-phosphate (1-18:0, 2-16:1) -> ADP + H+ + 1-phosphatidyl-1D-myo-inositol 4,5-bisphosphate (1-18:0, 2-16:1)  (nucleus)
   Genes: MSS4

4. PI 4-P 5-kinase (1-18:1, 2-16:1), nucleus, EC 2.7.1.68
   ATP + 1-phosphatidyl-1D-myo-inositol 4-phosphate (1-18:1, 2-16:1) -> ADP + H+ + 1-phosphatidyl-1D-myo-inositol 4,5-bisphosphate (1-18:1, 2-16:1)  (nucleus)
   Genes: MSS4

5. PI 4-P 5-kinase (1-16:0, 2-18:1), nucleus, EC 2.7.1.68
   ATP + 1-phosphatidyl-1D-myo-inositol 4-phosphate (1-16:0, 2-18:1) -> ADP + H+ + 1-phosphatidyl-1D-myo-inositol 4,5-bisphosphate (1-16:0, 2-18:1)  (nucleus)
   Genes: MSS4

6. PI 4-P 5-kinase (1-16:1, 2-18:1), nucleus, EC 2.7.1.68
   ATP + 1-phosphatidyl-1D-myo-inositol 4-phosphate (1-16:1, 2-18:1) -> ADP + H+ + 1-phosphatidyl-1D-myo-inositol 4,5-bisphosphate (1-16:1, 2-18:1)  (nucleus)
   Genes: MSS4

7. PI 4-P 5-kinase (1-18:0, 2-18:1), nucleus, EC 2.7.1.68
   ATP + 1-phosphatidyl-1D-myo-inositol 4-phosphate (1-18:0, 2-18:1) -> ADP + H+ + 1-phosphatidyl-1D-myo-inositol 4,5-bisphosphate (1-18:0, 2-18:1)  (nucleus)
   Genes: MSS4

8. PI 4-P 5-kinase (1-18:1, 2-18:1), nucleus, EC 2.7.1.68
   ATP + 1-phosphatidyl-1D-myo-inositol 4-phosphate (1-18:1, 2-18:1) -> ADP + H+ + 1-phosphatidyl-1D-myo-inositol 4,5-bisphosphate (1-18:1, 2-18:1)  (nucleus)
   Genes: MSS4

9. PI 4-P 5-kinase (1-16:0, 2-16:1), cell envelope, EC 2.7.1.68
   ATP + 1-phosphatidyl-1D-myo-inositol 4-phosphate (1-16:0, 2-16:1) -> H+ + ADP + 1-phosphatidyl-1D-myo-inositol 4,5-bisphosphate (1-16:0, 2-16:1)  (cell envelope)
   Genes: MSS4

10. PI 4-P 5-kinase (1-16:1, 2-16:1), cell envelope, EC 2.7.1.68
   ATP + 1-phosphatidyl-1D-myo-inositol 4-phosphate (1-16:1, 2-16:1) -> H+ + ADP + 1-phosphatidyl-1D-myo-inositol 4,5-bisphosphate (1-16:1, 2-16:1)  (cell envelope)
   Genes: MSS4

11. PI 4-P 5-kinase (1-18:0, 2-16:1), cell envelope, EC 2.7.1.68
   ATP + 1-phosphatidyl-1D-myo-inositol 4-phosphate (1-18:0, 2-16:1) -> H+ + ADP + 1-phosphatidyl-1D-myo-inositol 4,5-bisphosphate (1-18:0, 2-16:1)  (cell envelope)
   Genes: MSS4

12. PI 4-P 5-kinase (1-18:1, 2-16:1), cell envelope, EC 2.7.1.68
   ATP + 1-phosphatidyl-1D-myo-inositol 4-phosphate (1-18:1, 2-16:1) -> H+ + ADP + 1-phosphatidyl-1D-myo-inositol 4,5-bisphosphate (1-18:1, 2-16:1)  (cell envelope)
   Genes: MSS4

13. PI 4-P 5-kinase (1-16:0, 2-18:1), cell envelope, EC 2.7.1.68
   ATP + 1-phosphatidyl-1D-myo-inositol 4-phosphate (1-16:0, 2-18:1) -> H+ + ADP + 1-phosphatidyl-1D-myo-inositol 4,5-bisphosphate (1-16:0, 2-18:1)  (cell envelope)
   Genes: MSS4

14. PI 4-P 5-kinase (1-16:1, 2-18:1), cell envelope, EC 2.7.1.68
   ATP + 1-phosphatidyl-1D-myo-inositol 4-phosphate (1-16:1, 2-18:1) -> H+ + ADP + 1-phosphatidyl-1D-myo-inositol 4,5-bisphosphate (1-16:1, 2-18:1)  (cell envelope)
   Genes: MSS4

15. PI 4-P 5-kinase (1-18:0, 2-18:1), cell envelope, EC 2.7.1.68
   ATP + 1-phosphatidyl-1D-myo-inositol 4-phosphate (1-18:0, 2-18:1) -> H+ + ADP + 1-phosphatidyl-1D-myo-inositol 4,5-bisphosphate (1-18:0, 2-18:1)  (cell envelope)
   Genes: MSS4

16. PI 4-P 5-kinase (1-18:1, 2-18:1), cell envelope, EC 2.7.1.68
   ATP + 1-phosphatidyl-1D-myo-inositol 4-phosphate (1-18:1, 2-18:1) -> H+ + ADP + 1-phosphatidyl-1D-myo-inositol 4,5-bisphosphate (1-18:1, 2-18:1)  (cell envelope)
   Genes: MSS4

17. PC phospholipase D (1-16:0, 2-16:1), cell envelope, EC 3.1.4.4
   phosphatidylcholine (1-16:0, 2-16:1) + H2O -> choline + H+ + phosphatidate (1-16:0, 2-16:1)  (cell envelope)
   Genes: SPO14

18. PC phospholipase D (1-16:1, 2-16:1), cell envelope, EC 3.1.4.4
   H2O + phosphatidylcholine (1-16:1, 2-16:1) -> choline + H+ + phosphatidate (1-16:1, 2-16:1)  (cell envelope)
   Genes: SPO14

19. PC phospholipase D (1-18:0, 2-16:1), cell envelope, EC 3.1.4.4
   H2O + phosphatidylcholine (1-18:0, 2-16:1) -> choline + H+ + phosphatidate (1-18:0, 2-16:1)  (cell envelope)
   Genes: SPO14

20. PC phospholipase D (1-18:1, 2-16:1), cell envelope, EC 3.1.4.4
   H2O + phosphatidylcholine (1-18:1, 2-16:1) -> choline + H+ + phosphatidate (1-18:1, 2-16:1)  (cell envelope)
   Genes: SPO14

21. PC phospholipase D (1-16:0, 2-18:1), cell envelope, EC 3.1.4.4
   H2O + phosphatidylcholine (1-16:0, 2-18:1) -> choline + H+ + phosphatidate (1-16:0, 2-18:1)  (cell envelope)
   Genes: SPO14

22. PC phospholipase D (1-16:1, 2-18:1), cell envelope, EC 3.1.4.4
   H2O + phosphatidylcholine (1-16:1, 2-18:1) -> choline + H+ + phosphatidate (1-16:1, 2-18:1)  (cell envelope)
   Genes: SPO14

23. PC phospholipase D (1-18:0, 2-18:1), cell envelope, EC 3.1.4.4
   H2O + phosphatidylcholine (1-18:0, 2-18:1) -> choline + H+ + phosphatidate (1-18:0, 2-18:1)  (cell envelope)
   Genes: SPO14

24. PC phospholipase D (1-18:1, 2-18:1), cell envelope, EC 3.1.4.4
   H2O + phosphatidylcholine (1-18:1, 2-18:1) -> choline + H+ + phosphatidate (1-18:1, 2-18:1)  (cell envelope)
   Genes: SPO14

Genes: MSS4, SPO14

Subsystem: Endocytosis